blankName (saracardoso/Metabolic_Models): Glycosylphosphatidylinositol (GPI)-anchor biosynthesis
Organism: Homo sapiens
29 reactions and 25 genes.

1. MAR08379, EC 2.4.1.198
   PI pool + UDP-N-acetylglucosamine => H+ + N-acetyl-D-glucosaminylphosphatidylinositol + UDP  (cytosol)
   Genes: (PIGQ and PIGH and PIGC and PIGA) or HERC3 or PYURF or PIGP or PIGY

2. MAR08380, EC 3.5.1.89
   H2O + N-acetyl-D-glucosaminylphosphatidylinositol => 6-(alpha-D-glucosaminyl)-1-phosphatidyl-1D-myo-inositol + acetate  (cytosol)
   Genes: PIGL

3. MAR08381, EC 2.3.-.-
   6-(alpha-D-glucosaminyl)-1-phosphatidyl-1D-myo-inositol + palmitoyl-CoA => CoA + glucosaminyl-acylphosphatidylinositol  (cytosol)
   Genes: PIGW

4. MAR07185, EC 2.4.1.198
   PI pool + UDP-N-acetylglucosamine => H+ + N-acetyl-D-glucosaminylphosphatidylinositol + UDP  (endoplasmic reticulum)
   Genes: (PIGQ and PIGH and PIGC and PIGA) or HERC3 or PYURF or PIGP or PIGY

5. MAR07186, EC 3.5.1.89
   H2O + N-acetyl-D-glucosaminylphosphatidylinositol => 6-(alpha-D-glucosaminyl)-1-phosphatidyl-1D-myo-inositol + acetate  (endoplasmic reticulum)
   Genes: PIGL

6. MAR07187, EC 2.3.-.-
   6-(alpha-D-glucosaminyl)-1-phosphatidyl-1D-myo-inositol + palmitoyl-CoA => CoA + glucosaminyl-acylphosphatidylinositol  (endoplasmic reticulum)
   Genes: PIGW

7. MAR08383, EC 2.4.1.-
   dolichyl-phosphate-D-mannose + glucosaminyl-acylphosphatidylinositol => dolichyl-phosphate + H+ + mgacpail heparan sulfate  (endoplasmic reticulum)
   Genes: PIGM and PIGX

8. MAR08384, EC 2.4.1.-
   dolichyl-phosphate-D-mannose + mgacpail heparan sulfate => dolichyl-phosphate + H+ + m2gacpail heparan sulfate  (endoplasmic reticulum)
   Genes: PIGV

9. MAR08385, EC 2.4.1.-
   dolichyl-phosphate-D-mannose + m2gacpail heparan sulfate => dolichyl-phosphate + H+ + m3gacpail heparan sulfate  (endoplasmic reticulum)
   Genes: PIGB

10. MAR08393
   m3gacpail heparan sulfate + PE-LD pool => 1,2-diacylglycerol-LD-PE pool + em3gacpail heparan sulfate  (endoplasmic reticulum)
   Genes: PIGF or PIGO or PIGG

11. MAR08395
   em3gacpail heparan sulfate + PE-LD pool => 1,2-diacylglycerol-LD-PE pool + emem2gacpail heparan sulfate  (endoplasmic reticulum)
   Genes: PIGF or PIGG

12. MAR08399, EC 2.7.-.-
   emem2gacpail heparan sulfate + PE-LD pool => 1,2-diacylglycerol-LD-PE pool + gpi heparan sulfate  (endoplasmic reticulum)
   Genes: PIGN

13. MAR08404
   glycophosphatidylinositol-(GPI)-anchored-protein-precursor + gpi heparan sulfate => gpi_prot heparan sulfate + gpi_sig  (endoplasmic reticulum)
   Genes: PIGS and PIGU and PIGT and PIGK and GPAA1

14. MAR08405, EC 3.1.-.-
   gpi_prot heparan sulfate + H2O => dgpi_prot heparan sulfate + H+ + palmitate  (endoplasmic reticulum)
   Genes: PGAP1

15. MAR08397, EC 2.7.-.-
   em3gacpail heparan sulfate + PE-LD pool => 1,2-diacylglycerol-LD-PE pool + em2emgacpail heparan sulfate  (endoplasmic reticulum)
   Genes: PIGN

16. MAR08390, EC 2.4.1.-
   dolichyl-phosphate-D-mannose + em2emgacpail heparan sulfate => dolichyl-phosphate + H+ + mem2emgacpail heparan sulfate  (endoplasmic reticulum)
   Genes: PIGZ

17. MAR08407
   glycophosphatidylinositol-(GPI)-anchored-protein-precursor + mem2emgacpail heparan sulfate => gpi_sig + mem2emgacpail_prot heparan sulfate  (endoplasmic reticulum)
   Genes: PIGS and PIGU and PIGT and PIGK and GPAA1

18. MAR08398
   em2emgacpail heparan sulfate + PE-LD pool => 1,2-diacylglycerol-LD-PE pool + gpi heparan sulfate  (endoplasmic reticulum)
   Genes: PIGF or PIGG

19. MAR08402
   em2emgacpail heparan sulfate + glycophosphatidylinositol-(GPI)-anchored-protein-precursor => em2emgacpail_prot heparan sulfate + gpi_sig  (endoplasmic reticulum)
   Genes: PIGS and PIGU and PIGT and PIGK and GPAA1

20. MAR08403, EC 3.1.-.-
   em2emgacpail_prot heparan sulfate + H2O => dem2emgacpail_prot heparan sulfate + H+ + palmitate  (endoplasmic reticulum)
   Genes: PGAP1

21. MAR08394, EC 2.7.-.-
   m3gacpail heparan sulfate + PE-LD pool => 1,2-diacylglycerol-LD-PE pool + m2emgacpail heparan sulfate  (endoplasmic reticulum)
   Genes: PIGN

22. MAR08389, EC 2.4.1.-
   dolichyl-phosphate-D-mannose + m2emgacpail heparan sulfate => dolichyl-phosphate + H+ + m3emgacpail heparan sulfate  (endoplasmic reticulum)
   Genes: PIGZ

23. MAR08401
   m3emgacpail heparan sulfate + PE-LD pool => 1,2-diacylglycerol-LD-PE pool + mem2emgacpail heparan sulfate  (endoplasmic reticulum)
   Genes: PIGF or PIGO or PIGG

24. MAR08396
   m2emgacpail heparan sulfate + PE-LD pool => 1,2-diacylglycerol-LD-PE pool + em2emgacpail heparan sulfate  (endoplasmic reticulum)
   Genes: PIGF or PIGO or PIGG

25. MAR08406
   glycophosphatidylinositol-(GPI)-anchored-protein-precursor + m3gacpail heparan sulfate => gpi_sig + m3gacpail_prot heparan sulfate  (endoplasmic reticulum)
   Genes: PIGS and PIGU and PIGT and PIGK and GPAA1

26. MAR08392, EC 2.7.-.-
   m2gacpail heparan sulfate + PE-LD pool => 1,2-diacylglycerol-LD-PE pool + memgacpail heparan sulfate  (endoplasmic reticulum)
   Genes: PIGN

27. MAR08388, EC 2.4.1.-
   dolichyl-phosphate-D-mannose + memgacpail heparan sulfate => dolichyl-phosphate + H+ + m2emgacpail heparan sulfate  (endoplasmic reticulum)
   Genes: PIGB

28. MAR08391, EC 2.7.-.-
   mgacpail heparan sulfate + PE-LD pool => 1,2-diacylglycerol-LD-PE pool + emgacpail heparan sulfate  (endoplasmic reticulum)
   Genes: PIGN

29. MAR08387, EC 2.4.1.-
   dolichyl-phosphate-D-mannose + emgacpail heparan sulfate => dolichyl-phosphate + H+ + memgacpail heparan sulfate  (endoplasmic reticulum)
   Genes: PIGV

Genes: PIGQ, PIGH, PIGC, PIGA, HERC3, PYURF, PIGP, PIGY, PIGL, PIGW, PIGM, PIGX, PIGV, PIGB, PIGZ, PIGN, PIGF, PIGO, PIGG, PIGS, PIGU, PIGT, PIGK, GPAA1, PGAP1